# Biotin metabolism - Pseudoalteromonas sp. LC2018020214
KEGG pathway pslc00780
Organism: Pseudoalteromonas sp. LC2018020214 (Prokaryotes > Bacteria > other Gammaproteobacteria > Pseudoalteromonas)
Projected from a reference pathway through KEGG orthologs, so not all of it need apply to this organism.
Class: Metabolism > Metabolism of cofactors and vitamins

Biotin biosynthesis, pimeloyl-ACP/CoA => biotin (module M00123, complete in this genome)
Step 1: Pimeloyl-[acyl-carrier protein] => 8-Amino-7-oxononanoate. Pimeloyl-[acyl-carrier protein] + L-Alanine <=> 8-Amino-7-oxononanoate + Acyl-carrier protein + CO2 (R10124, EC 2.3.1.47). Catalysed by 8-amino-7-oxononanoate synthase: JG479_08130.
Step 2: New starting compound: Pimeloyl-CoA => 8-Amino-7-oxononanoate. Pimeloyl-CoA + L-Alanine <=> 8-Amino-7-oxononanoate + CoA + CO2 (R03210, EC 2.3.1.47). Catalysed by 8-amino-7-oxononanoate synthase: JG479_08130.
Step 3: 8-Amino-7-oxononanoate => 7,8-Diaminononanoate. S-Adenosyl-L-methionine + 8-Amino-7-oxononanoate <=> S-Adenosyl-4-methylthio-2-oxobutanoate + 7,8-Diaminononanoate (R03231, EC 2.6.1.62). Catalysed by adenosylmethionine---8-amino-7-oxononanoate aminotransferase: bioA (JG479_08140).
Step 4: 7,8-Diaminononanoate => Dethiobiotin. ATP + 7,8-Diaminononanoate + CO2 <=> ADP + Orthophosphate + Dethiobiotin (R03182, EC 6.3.3.3). Catalysed by dethiobiotin synthetase: bioD (JG479_08120).
Step 5: Dethiobiotin => Biotin. Dethiobiotin + Sulfur donor + 2 S-Adenosyl-L-methionine + 2 e- + 2 H+ <=> Biotin + 2 L-Methionine + 2 5'-Deoxyadenosine (R01078, EC 2.8.1.6). Catalysed by biotin synthase: bioB (JG479_08135).

Pimeloyl-ACP biosynthesis, BioC-BioH pathway, malonyl-ACP => pimeloyl-ACP (module M00572, partly present)
Step 1: Malonyl-[acyl-carrier protein] => Malonyl-[acp] methyl ester. S-Adenosyl-L-methionine + Malonyl-[acyl-carrier protein] <=> S-Adenosyl-L-homocysteine + Malonyl-[acp] methyl ester (R09543, EC 2.1.1.197). Catalysed by malonyl-CoA O-methyltransferase: JG479_08125.
Step 2: Malonyl-[acp] methyl ester => 3-Ketoglutaryl-[acp] methyl ester. Malonyl-[acp] methyl ester + Malonyl-[acyl-carrier protein] <=> 3-Ketoglutaryl-[acp] methyl ester + CO2 + Acyl-carrier protein (R10115, EC 2.3.1.179, 2.3.1.41). Catalysed by 3-oxoacyl-[acyl-carrier-protein] synthase I: fabB (JG479_11360); 3-oxoacyl-[acyl-carrier-protein] synthase II: fabF (JG479_06465).
Step 3: 3-Ketoglutaryl-[acp] methyl ester => 3-Hydroxyglutaryl-[acp] methyl ester. 3-Ketoglutaryl-[acp] methyl ester + NADPH + H+ <=> 3-Hydroxyglutaryl-[acp] methyl ester + NADP+ (R10116, EC 1.1.1.100). Catalysed by 3-oxoacyl-[acyl-carrier protein] reductase: fabG (JG479_06455), JG479_07640.
Step 4: 3-Hydroxyglutaryl-[acp] methyl ester => Enoylglutaryl-[acp] methyl ester. 3-Hydroxyglutaryl-[acp] methyl ester <=> Enoylglutaryl-[acp] methyl ester + H2O (R10117, EC 4.2.1.59). Catalysed by 3-hydroxyacyl-[acyl-carrier-protein] dehydratase: fabZ (JG479_05260).
Step 5: Enoylglutaryl-[acp] methyl ester => Glutaryl-[acp] methyl ester. Reaction R10118. No gene is listed for this step.
Step 6: Glutaryl-[acp] methyl ester => 3-Ketopimeloyl-[acp] methyl ester. Glutaryl-[acp] methyl ester + Malonyl-[acyl-carrier protein] <=> 3-Ketopimeloyl-[acp] methyl ester + CO2 + Acyl-carrier protein (R10119, EC 2.3.1.179, 2.3.1.41). Catalysed by 3-oxoacyl-[acyl-carrier-protein] synthase I: fabB; 3-oxoacyl-[acyl-carrier-protein] synthase II: fabF.
Step 7: 3-Ketopimeloyl-[acp] methyl ester => 3-Hydroxypimeloyl-[acp] methyl ester. 3-Ketopimeloyl-[acp] methyl ester + NADPH + H+ <=> 3-Hydroxypimeloyl-[acp] methyl ester + NADP+ (R10120, EC 1.1.1.100). Catalysed by 3-oxoacyl-[acyl-carrier protein] reductase: fabG, JG479_07640.
Step 8: 3-Hydroxypimeloyl-[acp] methyl ester => Enoylpimeloyl-[acp] methyl ester. 3-Hydroxypimeloyl-[acp] methyl ester <=> Enoylpimeloyl-[acp] methyl ester + H2O (R10121, EC 4.2.1.59). Catalysed by 3-hydroxyacyl-[acyl-carrier-protein] dehydratase: fabZ.
Step 9: Enoylpimeloyl-[acp] methyl ester => Pimeloyl-[acyl-carrier protein] methyl ester. Reaction R10122. No gene is listed for this step.
Step 10: Pimeloyl-[acyl-carrier protein] methyl ester => Pimeloyl-[acyl-carrier protein]. Pimeloyl-[acyl-carrier protein] methyl ester + H2O <=> Pimeloyl-[acyl-carrier protein] + Methanol (R09725, EC 3.1.1.85). Catalysed by pimeloyl-[acyl-carrier protein] methyl ester esterase: bioH (JG479_15670).

Further reactions
8-Amino-7-(carboxyamino)nonanoate => Dethiobiotin. 8-Amino-7-(carboxyamino)nonanoate + ATP <=> Dethiobiotin + ADP + Orthophosphate (R12934, EC 6.3.3.3). Catalysed by dethiobiotin synthetase: bioD.
Biotin => Biotinyl-5'-AMP. ATP + Biotin <=> Diphosphate + Biotinyl-5'-AMP (R01074, EC 6.3.4.15). Catalysed by BirA family transcriptional regulator, biotin operon repressor / biotin---[acetyl-CoA-carboxylase] ligase: birA (JG479_00595).
Biotinyl-5'-AMP => Holo-[carboxylase]. Biotinyl-5'-AMP + Apo-[carboxylase] <=> AMP + Holo-[carboxylase] (R05145, EC 6.3.4.15). Catalysed by BirA family transcriptional regulator, biotin operon repressor / biotin---[acetyl-CoA-carboxylase] ligase: birA.

Modules complete in this genome
Biotin biosynthesis, pimeloyl-ACP/CoA => biotin (M00123)
